One subsystem of AGORA2 Staphylococcus epidermidis VCU045, a genome-scale metabolic model of Staphylococcus epidermidis VCU045, version 2.01: 4 reactions and 7 genes.

1. Oxaloacetate Decarboxylase, EC 1.1.1.38, 1.1.1.40, 4.1.1.-, 4.1.1.3
   H+ + Oxaloacetate → CO2 + Pyruvate  (cytosol)
   Genes: WP_002469363.1 or SEVCU045_RS08060

2. ATP:(R)-Glycerate 3-Phosphotransferase Ec:2.7.1.31
   ATP + D-glycerate → 3-Phospho-D-glycerate + ADP + H+  (cytosol)
   Genes: SEVCU045_RS02580 or WP_002456652.1 or WP_002456129.1 or SEVCU045_RS10430

3. Isocitrate:NADP+ Oxidoreductase (Decarboxylating) Ec:1.1.1.42
   Isocitrate + NADP+ ⇌ oxalatosuccinate(3-) + H+ + NADPH  (cytosol)
   Genes: SEVCU045_RS00775

4. Oxalosuccinate:NADP+ Oxidoreductase (Decarboxylating) Ec:1.1.1.42
   oxalatosuccinate(3-) + H+ → 2-Oxoglutarate + CO2  (cytosol)
   Genes: SEVCU045_RS00775

Subsystem: Unassigned